One subsystem of The Consensus Genome-Scale Metabolic Model of Yeast (hongzhonglu/digital_cell_course), a genome-scale metabolic model of Saccharomyces cerevisiae S288C: 28 reactions and 11 genes.

1. cis-prenyltransferase step 01, EC 2.5.1.87
   farnesyl diphosphate + isopentenyl diphosphate => diphosphate + geranylgeranyl diphosphate  (lipid particle)
   Genes: RER2 [YBR002C] or SRT1 [YMR101C]
   Evidence: PMID 12702274

2. cis-prenyltransferase step 02, EC 2.5.1.87
   geranylgeranyl diphosphate + isopentenyl diphosphate => diphosphate + pentaprenyl diphosphate  (lipid particle)
   Genes: RER2 [YBR002C] or SRT1 [YMR101C]
   Evidence: PMID 12702274

3. cis-prenyltransferase step 03, EC 2.5.1.87
   isopentenyl diphosphate + pentaprenyl diphosphate => diphosphate + hexaprenyl diphosphate  (lipid particle)
   Genes: RER2 [YBR002C] or SRT1 [YMR101C]
   Evidence: PMID 12702274

4. cis-prenyltransferase step 04, EC 2.5.1.87
   hexaprenyl diphosphate + isopentenyl diphosphate => diphosphate + heptaprenyl diphosphate  (lipid particle)
   Genes: RER2 [YBR002C] or SRT1 [YMR101C]
   Evidence: PMID 12702274

5. cis-prenyltransferase step 05, EC 2.5.1.87
   heptaprenyl diphosphate + isopentenyl diphosphate => diphosphate + octaprenyl diphosphate  (lipid particle)
   Genes: RER2 [YBR002C] or SRT1 [YMR101C]
   Evidence: PMID 12702274

6. cis-prenyltransferase step 06, EC 2.5.1.87
   isopentenyl diphosphate + octaprenyl diphosphate => diphosphate + nonaprenyl diphosphate  (lipid particle)
   Genes: RER2 [YBR002C] or SRT1 [YMR101C]
   Evidence: PMID 12702274

7. cis-prenyltransferase step 07, EC 2.5.1.87
   isopentenyl diphosphate + nonaprenyl diphosphate => decaprenyl diphosphate + diphosphate  (lipid particle)
   Genes: RER2 [YBR002C] or SRT1 [YMR101C]
   Evidence: PMID 12702274

8. cis-prenyltransferase step 08, EC 2.5.1.87
   decaprenyl diphosphate + isopentenyl diphosphate => diphosphate + undecaprenyl diphosphate  (lipid particle)
   Genes: RER2 [YBR002C] or SRT1 [YMR101C]
   Evidence: PMID 12702274

9. cis-prenyltransferase step 09, EC 2.5.1.87
   isopentenyl diphosphate + undecaprenyl diphosphate => diphosphate + dodecaprenyl diphosphate  (lipid particle)
   Genes: RER2 [YBR002C] or SRT1 [YMR101C]
   Evidence: PMID 12702274

10. cis-prenyltransferase step 10, EC 2.5.1.87
   dodecaprenyl diphosphate + isopentenyl diphosphate => diphosphate + tridecaprenyl diphosphate  (lipid particle)
   Genes: RER2 [YBR002C] or SRT1 [YMR101C]
   Evidence: PMID 12702274

11. cis-prenyltransferase step 11, EC 2.5.1.87
   isopentenyl diphosphate + tridecaprenyl diphosphate => diphosphate + tetradecaprenyl diphosphate  (lipid particle)
   Genes: RER2 [YBR002C] or SRT1 [YMR101C]
   Evidence: PMID 12702274

12. cis-prenyltransferase step 12, EC 2.5.1.87
   isopentenyl diphosphate + tetradecaprenyl diphosphate => diphosphate + pentadecaprenyl diphosphate  (lipid particle)
   Genes: RER2 [YBR002C] or SRT1 [YMR101C]
   Evidence: PMID 12702274

13. cis-prenyltransferase step 13, EC 2.5.1.87
   isopentenyl diphosphate + pentadecaprenyl diphosphate => diphosphate + hexadecaprenyl diphosphate  (lipid particle)
   Genes: RER2 [YBR002C] or SRT1 [YMR101C]
   Evidence: PMID 12702274

14. cis-prenyltransferase step 14, EC 2.5.1.87
   hexadecaprenyl diphosphate + isopentenyl diphosphate <=> diphosphate + heptadecaprenyl diphosphate  (lipid particle)
   Genes: RER2 [YBR002C] or SRT1 [YMR101C]
   Evidence: PMID 12702274

15. cis-prenyltransferase step 15, EC 2.5.1.87
   heptadecaprenyl diphosphate + isopentenyl diphosphate <=> diphosphate + octadecaprenyl diphosphate  (lipid particle)
   Genes: RER2 [YBR002C] or SRT1 [YMR101C]
   Evidence: PMID 12702274

16. cis-prenyltransferase step 16, EC 2.5.1.87
   isopentenyl diphosphate + octadecaprenyl diphosphate => diphosphate + nonadecaprenyl diphosphate  (lipid particle)
   Genes: RER2 [YBR002C] or SRT1 [YMR101C]
   Evidence: PMID 12702274

17. cis-prenyltransferase step 17, EC 2.5.1.87
   isopentenyl diphosphate + nonadecaprenyl diphosphate => diphosphate + icosaprenyl diphosphate  (lipid particle)
   Genes: RER2 [YBR002C] or SRT1 [YMR101C]
   Evidence: PMID 12702274

18. cis-prenyltransferase step 18, EC 2.5.1.87
   icosaprenyl diphosphate + isopentenyl diphosphate => diphosphate + henicosaprenyl diphosphate  (lipid particle)
   Genes: RER2 [YBR002C] or SRT1 [YMR101C]
   Evidence: PMID 12702274

19. cis-prenyltransferase step 19, EC 2.5.1.87
   henicosaprenyl diphosphate + isopentenyl diphosphate => diphosphate + docosaprenyl diphosphate  (lipid particle)
   Genes: RER2 [YBR002C] or SRT1 [YMR101C]
   Evidence: PMID 12702274

20. hydroxymethylglutaryl CoA reductase, EC 1.1.1.34
   3-hydroxy-3-methylglutaryl-CoA + 2 H+ + 2 NADPH => (R)-mevalonate + CoA + 2 NADP(+)  (cytoplasm)
   Genes: HMG2 [YLR450W] or HMG1 [YML075C]
   Note: alternative MetaNetX ID MNXR100659 (PR #220)

21. mevalonate kinase (atp), EC 2.7.1.36
   (R)-mevalonate + ATP => (R)-5-phosphomevalonic acid + ADP + H+  (cytoplasm)
   Genes: ERG12 [YMR208W]

22. phosphomevalonate kinase, EC 2.7.4.2
   (R)-5-phosphomevalonic acid + ATP => (R)-5-diphosphomevalonic acid + ADP  (cytoplasm)
   Genes: ERG8 [YMR220W]

23. mevalonate pyrophoshate decarboxylase, EC 4.1.1.33
   (R)-5-diphosphomevalonic acid + ATP => ADP + CO2 + isopentenyl diphosphate + phosphate  (cytoplasm)
   Genes: MVD1 [YNR043W]

24. dimethylallyltranstransferase, EC 2.5.1.1, 2.5.1.10
   isopentenyl diphosphate + prenyl diphosphate(3-) => diphosphate + geranyl diphosphate  (cytoplasm)
   Genes: ERG20 [YJL167W]

25. geranyltranstransferase, EC 2.5.1.1, 2.5.1.10
   geranyl diphosphate + isopentenyl diphosphate => farnesyl diphosphate + diphosphate  (cytoplasm)
   Genes: ERG20 [YJL167W]

26. isopentenyl-diphosphate D-isomerase, EC 5.3.3.2
   isopentenyl diphosphate <=> prenyl diphosphate(3-)  (cytoplasm)
   Genes: IDI1 [YPL117C]

27. hydroxymethylglutaryl CoA synthase, EC 2.3.3.10
   acetoacetyl-CoA + acetyl-CoA + H2O => 3-hydroxy-3-methylglutaryl-CoA + CoA + H+  (mitochondrion)
   Genes: ERG13 [YML126C]

28. trans-pentaprenyltranstransferase, EC 2.5.1.-
   isopentenyl diphosphate + pentaprenyl diphosphate => diphosphate + hexaprenyl diphosphate  (mitochondrion)
   Genes: COQ1 [YBR003W]
   Evidence: PMID 2198286

Genes: RER2, SRT1, ERG20, HMG2, HMG1, ERG13, IDI1, ERG12, MVD1, ERG8, COQ1

Subsystem: Terpenoid backbone biosynthesis